AGORA2 Staphylococcus aureus M0326: Glycolysis/gluconeogenesis
Organism: Staphylococcus aureus M0326
33 reactions and 33 genes.

reaction | equation | compartment | EC | gene rule | PMID
6-phospho-beta-glucosidase | H2O + Salicin 6-phosphate → 2-(Hydroxymethyl)phenol + D-Glucose 6-phosphate | cytosol | 3.2.1.86 | SYE_RS16655 | -
alpha-D-Glucose 6-phosphate ketol-isomerase | D-Glucose 6-phosphate ⇌ beta-D-glucose 6-phosphate | cytosol | 5.3.1.9 | SYE_RS06390 | -
beta-D-Glucose 6-phosphate ketol-isomerase | beta-D-glucose 6-phosphate ⇌ D-Fructose 6-phosphate | cytosol | 5.3.1.9 | SYE_RS06390 | -
Phosphofructokinase | ATP + D-Fructose 6-phosphate → ADP + D-Fructose 1,6-bisphosphate + H+ | cytosol | 2.7.1.11 | 1157020.3.1214_22.peg | -
Fructose-Bisphosphate Aldolase | D-Fructose 1,6-bisphosphate ⇌ Dihydroxyacetone phosphate + Glyceraldehyde 3-phosphate | cytosol | 4.1.2.13 | 1157020.3.1656_5.peg or 1157020.3.2116_4.peg | -
Triose-Phosphate Isomerase | Dihydroxyacetone phosphate ⇌ Glyceraldehyde 3-phosphate | cytosol | 5.3.1.1 | 1157020.3.260_45.peg | -
Glyceraldehyde-3-Phosphate Dehydrogenase | Glyceraldehyde 3-phosphate + NAD+ + phosphate ⇌ 3-Phospho-D-glyceroyl phosphate + H+ + NADH | cytosol | 1.2.1.12, 1.2.1.59 | - | -
Acylphosphatase | 3-Phospho-D-glyceroyl phosphate + H2O → 3-Phospho-D-glycerate + H+ + phosphate | cytosol | 3.6.1.7 | SYE_RS08590 | -
Phosphoglycerate Kinase | 3-Phospho-D-glycerate + ATP ⇌ 3-Phospho-D-glyceroyl phosphate + ADP | cytosol | 2.7.2.3 | 1157020.3.259_30.peg | -
D-Glyceraldehyde-3-phosphate:NADP+ oxidoreductase(phosphorylating) | Glyceraldehyde 3-phosphate + NADP+ + phosphate ⇌ 3-Phospho-D-glyceroyl phosphate + H+ + NADPH | cytosol | 1.2.1.13, 1.2.1.59 | 1157020.3.1203_15.peg or 1157020.3.1437_12.peg | -
Phosphoglycerate Mutase | D-Glycerate 2-phosphate ⇌ 3-Phospho-D-glycerate | cytosol | 5.4.2.1, 5.4.2.11, 5.4.2.12 | 1157020.3.1931_33.peg or 1157020.3.261_34.peg | -
Fructose-Bisphosphatase | D-Fructose 1,6-bisphosphate + H2O → D-Fructose 6-phosphate + phosphate | cytosol | 3.1.3.11 | 1157020.3.2025_9.peg | -
Glucose-6-Phosphate Isomerase | D-Glucose 6-phosphate ⇌ D-Fructose 6-phosphate | cytosol | 5.3.1.9 | 1157020.3.429_27.peg | -
Phosphoglucomutase | D-Glucose 1-phosphate ⇌ D-Glucose 6-phosphate | cytosol | 5.4.2.2, 5.4.2.5, 5.4.2.8 | - | -
Salicin 6 phosphate glucohydrolase | H2O + Salicin 6-phosphate → 2-(Hydroxymethyl)phenol + beta-D-glucose 6-phosphate | cytosol | 3.2.1.86 | SYE_RS16655 | -
Arbutin 6-phosphate glucohydrolase | Arbutin 6-phosphate + H2O → D-Glucose 6-phosphate + Hydroquinone | cytosol | 3.2.1.86 | SYE_RS16655 | -
Arbutin 6-phosphate glucohydrolase | Arbutin 6-phosphate + H2O → beta-D-glucose 6-phosphate + Hydroquinone | cytosol | 3.2.1.86 | SYE_RS16655 | -
alcohol dehydrogenase (ethanol) | Ethanol + NAD+ ⇌ Acetaldehyde + H+ + NADH | cytosol | 1.1.1.1, 1.1.1.71 | SYE_RS04710 or SYE_RS16075 | -
Aldehyde Dehydrogenase (Acetaldehyde, NAD) | Acetaldehyde + H2O + NAD+ → Acetate + 2 H+ + NADH | cytosol | 1.2.1.3, 1.2.1.5 | SYE_RS12610 or SYE_RS11510 | -
Acetyl Coenzyme A Synthetase | Acetate + ATP + CoA → Acetyl-CoA + AMP + Diphosphate | cytosol | 6.2.1.1 | SYE_RS10390 | -
pyruvate dehydrogenase (dihydrolipoamide) reversible | S-Acetyldihydrolipoamide + CoA ⇌ Acetyl-CoA + dihydrolipoamide | cytosol | 2.3.1.12 | SYE_RS07035 | -
pyruvate dehydrogenase (dihydrolipoamide dehydrogenase) | dihydrolipoamide + NAD+ → H+ + lipoamide + NADH | cytosol | 1.8.1.4 | SYE_RS09390 or SYE_RS07040 or SYE_RS04655 | -
Thiamin diphosphate carboxylase | Acetaldehyde + Thiamine diphosphate ⇌ Hydroxy ethyl Thiamin diphosphate | cytosol | - | SYE_RS16270 | -
aldehyde dehydrogenase D glyceraldehyde NAD | D-Glyceraldehyde + H2O + NAD+ → D-glycerate + 2 H+ + NADH | cytosol | - | SYE_RS11510 or SYE_RS12610 | -
6-phospho-beta-glucosidase | 6-Phospho-beta-D-glucosyl-(1,4)-D-glucose + H2O → D-Glucose 6-phosphate + D-glucose | cytosol | 3.2.1.86 | SYE_RS16655 | -
aldose 1-epimerase (glucose), reversible | beta D-glucose ⇌ D-glucose | cytosol | 5.1.3.3 | SYE_RS13575 | -
Hexokinase (D-Glucose:ATP) | ATP + D-glucose → ADP + D-Glucose 6-phosphate + H+ | cytosol | 2.7.1.1, 2.7.1.2 | SYE_RS09530 | -
Enolase | D-Glycerate 2-phosphate ⇌ H2O + Phosphoenolpyruvate | cytosol | 4.2.1.11 | 1157020.3.262_3.peg | -
Pyruvate Kinase | ADP + H+ + Phosphoenolpyruvate → ATP + Pyruvate | cytosol | 2.7.1.40 | 1157020.3.1213_36.peg | -
L-Lactate Dehydrogenase | L-lactate + NAD+ ⇌ H+ + NADH + Pyruvate | cytosol | 1.1.1.27 | SYE_RS14865 or SYE_RS16530 | -
fructose-1-phosphate kinase | ATP + D-Fructose 1-phosphate → ADP + D-Fructose 1,6-bisphosphate + H+ | cytosol | 2.7.1.56 | SYE_RS12885 and SYE_RS05175 | -
ATPD-glucose 6-phosphotransferase | ATP + beta D-glucose → ADP + beta-D-glucose 6-phosphate + H+ | cytosol | 2.7.1.1 | SYE_RS09530 | -
Phosphofructokinase | ATP + D-Tagatose 6-phosphate → ADP + H+ + D-Tagatose 1,6-biphosphate | cytosol | 2.7.1.11 | (SYE_RS05175 and SYE_RS12885) or SYE_RS10220 | -

Genes: SYE_RS16655, SYE_RS10390, SYE_RS08590, SYE_RS04710, SYE_RS16075, SYE_RS12610, SYE_RS11510, 1157020.3.262_3.peg, 1157020.3.1656_5.peg, 1157020.3.2116_4.peg, 1157020.3.2025_9.peg, SYE_RS12885, SYE_RS05175, SYE_RS06390, SYE_RS13575, 1157020.3.1203_15.peg, 1157020.3.1437_12.peg, SYE_RS09530, SYE_RS14865, SYE_RS16530, SYE_RS07035, SYE_RS09390, SYE_RS07040, SYE_RS04655, 1157020.3.1214_22.peg, SYE_RS10220, 1157020.3.429_27.peg, 1157020.3.259_30.peg, 1157020.3.1931_33.peg, 1157020.3.261_34.peg, 1157020.3.1213_36.peg, SYE_RS16270, 1157020.3.260_45.peg